Glyoxylate and dicarboxylate metabolism in Corynebacterium vitaeruminis DSM 20294
Subsystem of KBase model GCF_000550805.1, a genome-scale metabolic model of Corynebacterium vitaeruminis DSM 20294. It holds 7 reactions and 8 genes.
The model file names no subsystems; reactions are grouped by the subsystem or pathway that their identifiers have in BiGG, VMH, KEGG or MetaCyc, so a group may be only a fragment of its pathway.

1. isocitrate glyoxylate-lyase (succinate-forming) (rxn00336_c0), EC 4.1.3.1
   Isocitrate <=> Succinate + Glyoxalate  (cytosol)
   Genes: B843_RS04755

2. aldehyde dehydrogenase (glyoxylate, NAD) (rxn05734_c0)
   H2O + NAD + Glyoxalate <=> NADH + 2 H+ + Oxalate  (cytosol)
   Genes: B843_RS11835 and B843_RS09000

3. (R,R)-tartrate hydro-lyase (oxaloacetate-forming) (rxn00245_c0), EC 4.2.1.32
   Tartrate => H2O + Oxaloacetate  (cytosol)
   Genes: B843_RS11045 or B843_RS11050

4. glycolaldehyde:NAD+ oxidoreductase (rxn00979_c0), EC 1.2.1.21
   H2O + NAD + Glycolaldehyde => NADH + 2 H+ + Glycolate  (cytosol)
   Genes: B843_RS00155

5. Glycolate:NAD+ oxidoreductase (rxn00512_c0), EC 1.1.1.26, 1.1.1.29, 1.1.99.14
   NAD + Glycolate => NADH + Glyoxalate + H+  (cytosol)

6. hydrogen-peroxide:hydrogen-peroxide oxidoreductase (rxn00006_c0), EC 1.11.1.21, 1.11.1.6
   2 H2O2 => 2 H2O + O2  (cytosol)
   Genes: B843_RS12400

7. 2-Phosphoglycolate phosphohydrolase (rxn00980_c0), EC 3.1.3.18
   H2O + 2-Phosphoglycolate => Phosphate + Glycolate  (cytosol)
   Genes: B843_RS09425

Genes: B843_RS04755, B843_RS11045, B843_RS11050, B843_RS00155, B843_RS11835, B843_RS09000, B843_RS12400, B843_RS09425